SRR9222281.asm1 (Gibbons-Lab/2021_microbiome_course_data): PEP-dependent transporter
Organism: an organism or community that the file does not name
5 reactions and 12 genes.
The model file names no subsystems; reactions are grouped by the subsystem or pathway that their identifiers have in BiGG, VMH, KEGG or MetaCyc, so a group may be only a fragment of its pathway.

1. CELLBpts_2
   Cellobiose [extracellular space] + 2 H+ [cytosol] + Phosphoenolpyruvate [cytosol] -> Cellobiose 6 phosphate C12H21O14P [cytosol] + Pyruvate [cytosol]
   Genes: k141_2288_127 or (k141_2288_127 and k141_2288_128) or (k141_2288_126 and k141_2288_127 and k141_2288_128)

2. DACHpts
   Diacetylchitobiose [extracellular space] + Phosphoenolpyruvate [cytosol] -> Diacetylchitobiose-6-phosphate [cytosol] + Pyruvate [cytosol]
   Genes: k141_2288_126 and k141_2288_127

3. GLCADpts
   Alpha D-glucose [extracellular space] + Phosphoenolpyruvate [cytosol] -> Alpha-D-glucose 6 phosphate [cytosol] + Pyruvate [cytosol]
   Genes: k141_115_19 or k141_1531_95 or (k141_115_19 and k141_2025_81) or (k141_2025_81 and k141_2288_10)

4. D-sorbitol transport via PEP:Pyr PTS
   Phosphoenolpyruvate [cytosol] + D-Sorbitol [extracellular space] -> Pyruvate [cytosol] + D-Sorbitol 6-phosphate [cytosol]
   Genes: k141_2025_82 or (k141_1483_299 and k141_1483_300) or (k141_1483_299 and k141_1483_300 and k141_1483_301)

5. TGTpts
   Phosphoenolpyruvate [cytosol] + Tagatose [extracellular space] -> Pyruvate [cytosol] + D-Tagatose 6-phosphate [cytosol]
   Genes: k141_1084_83